bile acids degradation in Streptococcus sp. M143
Subsystem of Generated by homology with MetaCyc database (JunGeng/Microbiota-D3), a genome-scale metabolic model of Streptococcus sp. M143. It holds 4 reactions and 1 gene.

1. 12alpha-hydroxy-3-oxochol-4,6-dien-24-oyl-CoA 6-reductase (BADEL6OXRED-RXN), EC 1.3.1.114
   12alpha-hydroxy-3-oxochol-4,6-dien-24-oyl-CoA + NADH + H+ -> 12alpha-hydroxy-3-oxochol-4-en-24-oyl-CoA + NAD+  (system)
   Genes: WP_000680072.1

2. 12alpha-hydroxy-3-oxochol-4-en-24-oyl-CoA 4-reductase (BADEL4OXRED-RXN), EC 1.3.1.114
   12alpha-hydroxy-3-oxochol-4-en-24-oyl-CoA + NADH + H+ -> 12alpha-hydroxy-3-oxocholan-24-oyl-CoA + NAD+  (system)
   Genes: WP_000680072.1

3. 3-oxochol-4,6-dien-24-oyl-CoA 6-reductase (RXN-17402), EC 1.3.1.114
   3-oxochol-4,6-dien-24-oyl-CoA + NADH + H+ -> 3-oxochol-4-en-24-oyl-CoA + NAD+  (system)
   Genes: WP_000680072.1

4. 3-oxochol-4-en-24-oyl-CoA 4-reductase (RXN-17403), EC 1.3.1.114
   3-oxochol-4-en-24-oyl-CoA + NADH + H+ -> 3-oxocholan-24-oyl-CoA + NAD+  (system)
   Genes: WP_000680072.1